One subsystem of Cecum.out.p_ctg.gfa.seq.fa.len.linear.fa.bin.762 (ParkinsonLab/ChickenGIT_modeling), a genome-scale metabolic model of an organism or community that the file does not name: 7 reactions and 3 genes.

reaction | equation | compartment | EC | gene rule | PMID
alpha-D-Glucose 1-phosphate 1,6-phosphomutase | Glucose-1-phosphate <=> D-glucose-6-phosphate | cytosol | 5.4.2.2, 2.7.5.1 | sequence_1_104231_102687 | -
D-Ribose 1,5-phosphomutase | Ribose 1-phosphate <=> ribose-5-phosphate | cytosol | 5.4.2.7, 2.7.5.6 | sequence_1_104231_102687 or sequence_2_1098782_1097604 | -
alpha-D-Hexose 1-phosphate 1,6-phosphomutase | alpha-D-Hexose 1-phosphate <=> alpha-D-Hexose 6-phosphate | cytosol | 5.4.2.2, 2.7.5.1 | sequence_1_104231_102687 | -
1,4-alpha-glucan branching enzyme (glycogen -> bglycogen) | branching glycogen => Glycogen | cytosol | 2.4.1.18 | sequence_2_787564_789120 | -
1,4-alpha-glucan branching enzyme | Amylose <=> Glycogen | cytosol | 2.4.1.18 | sequence_2_787564_789120 | -
alpha-D-glucose 1,6-phosphomutase | Glucose-1-phosphate <=> beta-D-Glucose 6-phosphate | cytosol | 5.4.2.2, 2.7.5.1 | sequence_1_104231_102687 | -
D-Ribose 1,5-phosphomutase | Ribose 1-phosphate <=> alpha-D-Ribose 5-phosphate | cytosol | 5.4.2.7, 2.7.5.6 | sequence_1_104231_102687 or sequence_2_1098782_1097604 | -

Subsystem: glycogen biosynthesis III (from alpha-maltose 1-phosphate)